1290427.3 (emmamglass/PATHGENN): Lysine biosynthesis
Organism: Rickettsia prowazekii str. NMRC Madrid E
9 reactions and 10 genes.
The model file names no subsystems; reactions are grouped by the subsystem or pathway that their identifiers have in BiGG, VMH, KEGG or MetaCyc, so a group may be only a fragment of its pathway.
Identifiers like rpr:RP874 are KEGG genes, often of other species, which seem to stand in for this genome's matching genes.

1. N-Succinyl-LL-2,6-diaminoheptanedioate amidohydrolase (rxn01973_c), EC 3.5.1.18
   N-Succinyl-L-2,6-diaminopimelate + H2O <-> Succinate + LL-2,6-Diaminopimelate  (cytosol)
   Genes: rpr:RP874

2. DAPE (rxn27789_c), EC 5.1.1.7
   LL-2,6-Diaminopimelate <-> meso-2,6-Diaminopimelate  (cytosol)
   Genes: rpr:RP415

3. Udp-N-Acetylmuramoyl-L-Alanyl-D-Glutamate:(L)-Meso-2,6-Diaminoheptanedioate Gamma-Ligase (Adp-Forming) (rxn02011_c), EC 6.3.2.13
   meso-2,6-Diaminopimelate + ATP + UDP-N-acetylmuramoyl-L-alanyl-D-glutamate -> UDP-N-acetylmuramoyl-L-alanyl-D-gamma-glutamyl-meso-2-6-diaminopimelate + ADP + Phosphate + H+  (cytosol)
   Genes: dvn:HQ394_11135 or rpr:RP597

4. UDP-N-acetylmuramoyl-L-alanyl-D-glutamyl-meso-2,6-diaminopimeloyl-D-alanyl-D-alanine synthetase (rxn13914_c), EC 6.3.2.10, 6.3.2.15
   Ala-Ala + ATP + UDP-N-acetylmuramoyl-L-alanyl-D-gamma-glutamyl-meso-2-6-diaminopimelate <-> UDP-N-acetylmuramoyl-L-alanyl-D-glutamyl-6-carboxy-L-lysyl-D-alanyl- D-alanine + ADP + Phosphate + H+  (cytosol)
   Genes: halk:CUU95_12670 or rpr:RP596 or net:Neut_0908 or hmo:HM1_1592

5. Meso-2,6-Diaminoheptanedioate Carboxy-Lyase (L-Lysine-Forming) (rxn00313_c), EC 4.1.1.20
   meso-2,6-Diaminopimelate + H+ -> CO2 + L-Lysine  (cytosol)

6. (S)-2,3,4,5-tetrahydropyridine-2,6-dicarboxylate:NAD(P)+ oxidoreductase (rxn27816_c), EC 1.3.1.26
   tetrahydrodipicolinate + NAD <-> Dihydrodipicolinate + NADH + H+  (cytosol)
   Genes: rpr:RP148

7. (S)-2,3,4,5-tetrahydropyridine-2,6-dicarboxylate:NAD(P)+ oxidoreductase (rxn27815_c), EC 1.3.1.26
   NADP + tetrahydrodipicolinate <-> NADPH + H+ + Dihydrodipicolinate  (cytosol)
   Genes: rpr:RP148

8. Succinyl-Coa:2,3,4,5-Tetrahydropyridine-2,6-Dicarboxylate N-Succinyltransferase (rxn03031_c), EC 2.3.1.117
   H2O + Succinyl-CoA + tetrahydrodipicolinate <-> N-Succinyl-L-2-amino-6-oxopimelate + CoA  (cytosol)
   Genes: rpr:RP194

9. N-Succinyl-L-2,6-Diaminoheptanedioate:2-Oxoglutarate Amino-Transferase (rxn03087_c), EC 2.6.1.17
   2-Oxoglutarate + N-Succinyl-L-2,6-diaminopimelate <-> L-Glutamate + N-Succinyl-L-2-amino-6-oxopimelate  (cytosol)